PWY-8187 in Serinicoccus marinus
Subsystem of Serinicoccus-marinus (paromita98/RECONSTRUCTION-OF-GENOME-SCALE-METABOLIC-MODEL), a genome-scale metabolic model of Serinicoccus marinus. It holds 10 reactions and 5 genes.

- H2O + L-Arginine -> NH3 + Citrulline in the cytosol. L-Arginine iminohydrolase (EC 3.5.3.6), encoded by NZ_CP043808_1_2869846_2868608.
- 2-Oxoglutarate + Ornithine <-> L-Glutamate + L-Glutamate5-semialdehyde in the cytosol. L-Ornithine:2-oxo-acid aminotransferase (EC 2.6.1.13), encoded by NZ_CP043808_1_1075471_1076667 or NZ_CP043808_1_2560358_2559165.
- L-Glutamate5-semialdehyde -> H2O + H+ + 1-Pyrroline-5-carboxylate in the cytosol. L-glutamate 5-semialdehyde dehydratase (spontaneous), no gene assigned.
- 2 H+ + NADH + 1-Pyrroline-5-carboxylate -> NAD + L-Proline in the cytosol. L-Proline:NAD+ 5-oxidoreductase (EC 1.5.1.2), no gene assigned.
- L-Proline + Ubiquinone-8 -> H+ + 1-Pyrroline-5-carboxylate + Ubiquinol-8 in the cytosol. proline oxidase (EC 1.5.5.2), encoded by NZ_CP043808_1_450654_451583.
- 2 H+ + NADPH + 1-Pyrroline-5-carboxylate -> NADP + L-Proline in the cytosol. L-Proline:NADP+ 5-oxidoreductase (EC 1.5.1.2), no gene assigned.
- 2-Oxoglutarate + Ornithine -> H2O + H+ + L-Glutamate + 3,4-Dihydro-2H-Pyrrole-2-carboxylate in the cytosol. L-ornithine:2-oxoglutarate aminotransferase (EC 2.6.1.13), encoded by NZ_CP043808_1_1075471_1076667 or NZ_CP043808_1_2560358_2559165.
- Carbamoylphosphate + Ornithine -> Phosphate + H+ + Citrulline in the cytosol. Carbamoyl-phosphate:L-ornithine carbamoyltransferase (EC 2.1.3.3), encoded by NZ_CP043808_1_512298_513299.
- NAD + trans-4-Hydroxy-L-proline -> 2 H+ + NADH + 3-Hydroxy-L-1-pyrroline-5-carboxylate in the cytosol. trans-4-Hydroxy-L-proline:NAD+ 5-oxidoreductase (EC 1.5.1.2), no gene assigned.
- NADP + trans-4-Hydroxy-L-proline -> 2 H+ + NADPH + 3-Hydroxy-L-1-pyrroline-5-carboxylate in the cytosol. trans-4-Hydroxy-L-proline:NADP+ 5-oxidoreductase (EC 1.5.1.2), no gene assigned.

Genes: NZ_CP043808_1_2869846_2868608, NZ_CP043808_1_1075471_1076667, NZ_CP043808_1_2560358_2559165, NZ_CP043808_1_512298_513299, NZ_CP043808_1_450654_451583